Path2Models BMID000000142394: Riboflavin metabolism
Organism: Acinetobacter baumannii D1279779
11 reactions and 8 genes.
The model assigns no subsystems; reactions are grouped by the KEGG pathway of their KEGG reaction, so a group may be only a fragment of its pathway. Arrows are two-way because the pipeline did not curate directions.

reaction | equation | compartment | EC | gene rule | PMID
MNXR55426_i: ATP:FMN adenylyltransferase | H(+) + ATP + flavin mononucleotide ⇌ diphosphate(3-) + FAD | intracellular | 2.7.7.2 | ABD1_00200 | -
MNXR2835_i: GTP 7,8-8,9-dihydrolase (diphosphate-forming) | 3 H2O + GTP ⇌ 2 H(+) + diphosphate(3-) + formate + 2,5-diamino-4-hydroxy-6-(5-phosphonatoribosylamino)pyrimidine(3-) | intracellular | 3.5.4.25 | ABD1_29940 or ABD1_32900 | -
MNXR1583_i: 2,5-Diamino-6-hydroxy-4-(5-phosphoribosylamino)-pyrimidine 2-aminohydrolase | H(+) + H2O + 2,5-diamino-4-hydroxy-6-(5-phosphonatoribosylamino)pyrimidine(3-) ⇌ NH4(+) + 5-amino-6-(5-phospho-D-ribosylamino)uracil | intracellular | 3.5.4.26 | ABD1_02070 | -
MNXR745_i: 5-amino-6-(5-phosphoribitylamino)uracil:NADP+ 1'-oxidoreductase | H(+) + 5-amino-6-(5-phospho-D-ribosylamino)uracil + NADPH ⇌ 5-amino-6-(5-phospho-D-ribitylamino)uracil + NADP(+) | intracellular | 1.1.1.193 | ABD1_02070 | -
MNXR55424_i: FMNH2:NADP+ oxidoreductase | 2 H(+) + flavin mononucleotide + NADPH ⇌ FMNH2 + NADP(+) | intracellular | 1.5.1.-, 1.5.1.29, 1.5.1.38, 1.5.1.39 | ABD1_32000 | -
MNXR55427_i: FMNH2:NAD+ oxidoreductase | 2 H(+) + NADH(2-) + flavin mononucleotide ⇌ FMNH2 + NAD(+) | intracellular | 1.5.1.-, 1.5.1.29, 1.5.1.39, 1.5.1.41, 1.5.1.42 | ABD1_32000 | -
MNXR55201_i: D-ribulose 5-phosphate formate-lyase (L-3,4-dihydroxybutan-2-one 4-phosphate-forming) | H(+) + 1-deoxy-L-glycero-tetrulose 4-phosphate + formate ⇌ D-ribulose 5-phosphate(2-) | intracellular | 4.1.99.12 | ABD1_07790 or ABD1_32900 | -
MNXR55877_i: ATP:riboflavin 5'-phosphotransferase | H(+) + flavin mononucleotide + ADP ⇌ riboflavin + ATP | intracellular | 2.7.1.26 | ABD1_00200 | -
MNXR4584_i: 6,7-Dimethyl-8-(1-D-ribityl)lumazine:6,7-dimethyl-8-(1-D-ribityl)lumazine 2,3-butanediyltransferase | H(+) + riboflavin + 5-amino-6-(D-ribitylamino)uracil ⇌ H(+) + 2 6,7-dimethyl-8-(1-D-ribityl)lumazine | intracellular | 2.5.1.9 | ABD1_02090 | -
MNXR55878_i: 5-amino-6-(D-ribitylamino)uracil butanedionetransferase | H(+) + 6,7-dimethyl-8-(1-D-ribityl)lumazine + 2 H2O + phosphate ⇌ H(+) + 1-deoxy-L-glycero-tetrulose 4-phosphate + 5-amino-6-(D-ribitylamino)uracil | intracellular | 2.5.1.78, 2.5.1.9 | ABD1_32910 | -
MNXR57281_i: CTP:riboflavin 5'-phosphotransferase | H(+) + CDP + flavin mononucleotide ⇌ riboflavin + CTP(3-) | intracellular | 2.7.1.161 | ABD1_00200 | -

Genes: ABD1_07790, ABD1_32900, ABD1_00200, ABD1_29940, ABD1_02070, ABD1_32910, ABD1_02090, ABD1_32000